One subsystem of EC_HMR_wBiomass (SysBioChalmers/EnzymeConstrained_humanModels), a genome-scale metabolic model of Homo sapiens: 17 reactions.
The model file names no subsystems; reactions are grouped by the subsystem or pathway that their identifiers have in BiGG, VMH, KEGG or MetaCyc, so a group may be only a fragment of its pathway.

1. HMR_0612
   CDP-diacylglycerol-LD-PI pool [lysosome] -> CDP-diacylglycerol-LD-PI pool [endoplasmic reticulum]

2. HMR 3597
   cholesterol-ester pool [lysosome] -> cholesterol-ester pool [endoplasmic reticulum]

3. HMR_5248
   TAG-LD pool [lysosome] -> TAG-LD pool [endoplasmic reticulum]

4. HMR 5249
   SM pool [lysosome] -> SM pool [endoplasmic reticulum]

5. HMR_5250
   PI pool [lysosome] -> PI pool [endoplasmic reticulum]

6. HMR_5251
   PC-LD pool [lysosome] -> PC-LD pool [endoplasmic reticulum]

7. HMR_5252
   PE-LD pool [lysosome] -> PE-LD pool [endoplasmic reticulum]

8. HMR_5253
   PS-LD pool [lysosome] -> PS-LD pool [endoplasmic reticulum]

9. HMR_5255
   2-lysolecithin pool [lysosome] -> 2-lysolecithin pool [endoplasmic reticulum]

10. HMR_4961
   N-acetylglucosamine [lysosome] -> N-acetylglucosamine [endoplasmic reticulum]

11. (reversible)
   N-acetylglucosamine [endoplasmic reticulum] -> N-acetylglucosamine [lysosome]

12. HMR_5045
   cholesterol [lysosome] -> cholesterol [endoplasmic reticulum]

13. (reversible)
   cholesterol [endoplasmic reticulum] -> cholesterol [lysosome]

14. HMR 7198
   L-serine [lysosome] -> L-serine [endoplasmic reticulum]

15. (reversible)
   L-serine [endoplasmic reticulum] -> L-serine [lysosome]

16. HMR_7284
   L-asparagine [lysosome] -> L-asparagine [endoplasmic reticulum]

17. (reversible)
   L-asparagine [endoplasmic reticulum] -> L-asparagine [lysosome]

Subsystem: Transport, lysosome to ER